One subsystem of I49 (AGStecher/OMM12-Resource), a genome-scale metabolic model of Limosilactobacillus reuteri: 14 reactions and 4 genes.

1. Adenosine:phosphate alpha-D-ribosyltransferase, EC 2.4.2.1
   Phosphate + Adenosine <-> Adenine + Ribose 1-phosphate  (cytosol)
   Genes: QQR15475_1

2. AMP:diphosphate phospho-D-ribosyltransferase, EC 2.4.2.7
   PRPP + Adenine -> PPi + H+ + AMP  (cytosol)
   Genes: QQR14934_1

3. Deoxyadenosine:orthophosphate ribosyltransferase, EC 2.4.2.1
   Phosphate + Deoxyadenosine <-> Adenine + deoxyribose-1-phosphate  (cytosol)
   Genes: QQR15475_1

4. Deoxyguanosine:orthophosphate ribosyltransferase, EC 2.4.2.2, 2.4.2.4
   Phosphate + Deoxyguanosine <-> Guanine + deoxyribose-1-phosphate  (cytosol)
   Genes: QQR15475_1 or QQR15476_1

5. GMP:diphosphate 5-phospho-alpha-D-ribosyltransferase, EC 2.4.2.7
   PRPP + Guanine -> PPi + H+ + GMP  (cytosol)
   Genes: QQR14285_1 or QQR14934_1

6. guanosine:phosphate alpha-D-ribosyltransferase, EC 2.4.2.1
   Phosphate + Guanosine <-> Ribose 1-phosphate + Guanine  (cytosol)
   Genes: QQR15475_1

7. inosine:phosphate alpha-D-ribosyltransferase, EC 2.4.2.1
   Phosphate + Inosine <-> Ribose 1-phosphate + HYXN  (cytosol)
   Genes: QQR15475_1

8. Deoxyinosine:orthophosphate ribosyltransferase, EC 2.4.2.2, 2.4.2.4
   Phosphate + Deoxyinosine <-> deoxyribose-1-phosphate + HYXN  (cytosol)
   Genes: QQR15475_1 or QQR15476_1

9. deoxyuridine:orthophosphate 2-deoxy-D-ribosyltransferase, EC 2.4.2.2, 2.4.2.4
   Phosphate + Deoxyuridine <-> Uracil + deoxyribose-1-phosphate  (cytosol)
   Genes: QQR15475_1 or QQR15476_1

10. purine-nucleoside:phosphate ribosyltransferase, EC 2.4.2.1
   Phosphate + Nebularine <-> Ribose 1-phosphate + Purine  (cytosol)
   Genes: QQR15475_1

11. N-Ribosylnicotinamide:orthophosphate ribosyltransferase, EC 2.4.2.1
   Phosphate + N-Ribosylnicotinamide -> H+ + Ribose 1-phosphate + Nicotinamide  (cytosol)
   Genes: QQR15475_1

12. Nicotinate D-ribonucleoside:orthophosphate ribosyltransferase, EC 2.4.2.1
   Phosphate + Nicotinate D-ribonucleoside -> H+ + Ribose 1-phosphate + Niacin  (cytosol)
   Genes: QQR15475_1

13. Xanthosine:orthophosphate ribosyltransferase, EC 2.4.2.1
   Phosphate + Xanthosine -> Ribose 1-phosphate + XAN  (cytosol)
   Genes: QQR15475_1

14. XMP:pyrophosphate phosphoribosyltransferase, EC 2.4.2.22
   PRPP + XAN -> PPi + H+ + XMP  (cytosol)
   Genes: QQR14285_1

Genes: QQR14934_1, QQR14285_1, QQR15475_1, QQR15476_1

Subsystem: guanine and guanosine salvage